AGORA2 Blautia torques ERR1203966: Pentose phosphate pathway
Organism: Blautia torques ERR1203966
13 reactions and 16 genes.

1. 2-dehydro-3-deoxy-D-gluconate-6-phosphate (EDA_R), EC 4.1.2.14
   2-Dehydro-3-deoxy-D-gluconate 6-phosphate <-> Glyceraldehyde 3-phosphate + Pyruvate  (cytosol)
   Genes: ERR1203966.contigs.RAST.CDS.2734 and ERR1203966.contigs.RAST.CDS.2734

2. 2-Deoxy-D-ribose-5-phosphate acetaldehyde-lyase (DRPAr), EC 4.1.2.4
   2-deoxy-D-ribose 5-phosphate(2-) <-> Acetaldehyde + Glyceraldehyde 3-phosphate  (cytosol)
   Genes: ERR1203966.contigs.RAST.CDS.1050 or ERR1203966.contigs.RAST.CDS.453

3. Transketolase (TKT1), EC 2.2.1.1
   alpha-D-Ribose 5-phosphate + D-xylulose 5-phosphate(2-) <-> Glyceraldehyde 3-phosphate + Sedoheptulose 7-phosphate  (cytosol)
   Genes: ERR1203966.contigs.RAST.CDS.1961 or ERR1203966.contigs.RAST.CDS.1960

4. Transketolase (TKT2), EC 2.2.1.1
   D-Erythrose 4-phosphate + D-xylulose 5-phosphate(2-) <-> D-Fructose 6-phosphate + Glyceraldehyde 3-phosphate  (cytosol)
   Genes: ERR1203966.contigs.RAST.CDS.1961 or ERR1203966.contigs.RAST.CDS.1960

5. ATPSedoheptulose 7-phosphate 1-phosphotransferase (PFK_3), EC 2.7.1.11
   ATP + Sedoheptulose 7-phosphate -> ADP + H+ + Sedoheptulose 1,7-bisphosphate  (cytosol)
   Genes: ERR1203966.contigs.RAST.CDS.209 or ERR1203966.contigs.RAST.CDS.1480 or ERR1203966.contigs.RAST.CDS.1409 or ERR1203966.contigs.RAST.CDS.1956

6. Sedoheptulose 1,7-bisphosphate D-glyceraldehyde-3-phosphate-lyase (FBA3), EC 4.1.2.13
   Sedoheptulose 1,7-bisphosphate <-> Dihydroxyacetone phosphate + D-Erythrose 4-phosphate  (cytosol)
   Genes: ERR1203966.contigs.RAST.CDS.439

7. Phosphopentomutase (PPM), EC 5.4.2.-, 5.4.2.2, 5.4.2.7
   alpha-D-Ribose 1-phosphate <-> alpha-D-Ribose 5-phosphate  (cytosol)
   Genes: ERR1203966.contigs.RAST.CDS.450

8. Phosphoribosylpyrophosphate Synthetase (PRPPS), EC 2.7.6.1
   ATP + alpha-D-Ribose 5-phosphate <-> AMP + H+ + 5-Phospho-alpha-D-ribose 1-diphosphate  (cytosol)
   Genes: ERR1203966.contigs.RAST.CDS.1183 or ERR1203966.contigs.RAST.CDS.1438

9. Ribose-5-Phosphate Isomerase (RPI), EC 5.3.1.6
   alpha-D-Ribose 5-phosphate <-> D-ribulose 5-phosphate(2-)  (cytosol)
   Genes: ERR1203966.contigs.RAST.CDS.74

10. Ribulose 5-Phosphate 3-Epimerase (RPE), EC 5.1.3.1
   D-ribulose 5-phosphate(2-) <-> D-xylulose 5-phosphate(2-)  (cytosol)
   Genes: ERR1203966.contigs.RAST.CDS.1728 or ERR1203966.contigs.RAST.CDS.77

11. L-ribulokinase (L-ribulose) (RBK_L1), EC 2.7.1.16
   ATP + L-Ribulose -> ADP + H+ + L-Ribulose 5-phosphate  (cytosol)

12. Xylulokinase (XYLK), EC 2.7.1.17
   ATP + D-xylulose -> ADP + H+ + D-xylulose 5-phosphate(2-)  (cytosol)

13. 2-Deoxy-D-Ribose 1-Phosphate 1, 5-Phosphomutase Ec:5.4.2.7 (r0570)
   2-Deoxy-D-ribose 1-phosphate <-> 2-deoxy-D-ribose 5-phosphate(2-)  (cytosol)
   Genes: ERR1203966.contigs.RAST.CDS.450